Thiamine metabolism in Enterococcus casseliflavus ATCC 12755
Subsystem of AGORA 1.03 Enterococcus casseliflavus ATCC 12755, a genome-scale metabolic model of Enterococcus casseliflavus ATCC 12755. It holds 6 reactions and 7 genes.

1. thiazole phosphate synthesis
   ATP + L-cysteine + 1-deoxy-D-xylulose 5-phosphate + L-tyrosine -> 4-Hydroxy-benzyl alcohol + 4-Methyl-5-(2-phosphoethyl)-thiazole + L-alanine + AMP + CO2 + H2O + H+ + Diphosphate  (cytosol)
   Genes: unknown gene and (g.3600.peg.322 or g.3600.peg.2261) and unknown genes

2. Thiamin Pyrophosphokinase (Ec 2.7.6.2)
   ATP + Thiamin -> AMP + H+ + Thiamine diphosphate  (cytosol)
   Genes: g.3600.peg.1702

3. thiaminase, EC 3.5.99.2
   H2O + Thiamin -> 4-Amino-5-hydroxymethyl-2-methylpyrimidine + 4-Methyl-5-(2-hydroxyethyl)-thiazole + H+  (cytosol)
   Genes: g.3600.peg.2248 or g.3600.peg.3206

4. hydroxymethylpyrimidine kinase (ATP), EC 2.7.1.49
   4-Amino-5-hydroxymethyl-2-methylpyrimidine + ATP -> 4-Amino-2-methyl-5-phosphomethylpyrimidine + ADP + H+  (cytosol)
   Genes: 888066.3.peg.2634

5. phosphomethylpyrimidine kinase, EC 2.7.4.7
   4-Amino-2-methyl-5-phosphomethylpyrimidine + ATP -> 2-Methyl-4-amino-5-hydroxymethylpyrimidine diphosphate + ADP  (cytosol)
   Genes: 888066.3.peg.2634

6. thiamine-phosphate kinase, EC 2.7.4.16
   ATP + Thiamin monophosphate -> ADP + Thiamine diphosphate  (cytosol)
   Genes: g.3600.peg.2720